A KEGG organism pathway
Organism: Acinetobacter baumannii AYE (Prokaryotes > Bacteria > other Gammaproteobacteria > Acinetobacter)
Derived from the reference map by orthology, which does not show that the pathway is active here.

Reaction sequence 1:
1. Acetyl-[acyl-carrier protein] + Malonyl-[acyl-carrier protein] => Acetoacetyl-[acp]. Acetyl-[acyl-carrier protein] + Malonyl-[acyl-carrier protein] <=> Acetoacetyl-[acp] + CO2 + Acyl-carrier protein (R04355, EC 2.3.1.41). Catalysed by 3-oxoacyl-[acyl-carrier-protein] synthase I: fabB (ABAYE2951).
2. Acetoacetyl-[acp] <=> (3R)-3-Hydroxybutanoyl-[acyl-carrier protein]. (3R)-3-Hydroxybutanoyl-[acyl-carrier protein] + NADP+ <=> Acetoacetyl-[acp] + NADPH + H+ (R04533, EC 1.1.1.100). Catalysed by 3-oxoacyl-[acyl-carrier protein] reductase: ABAYE1514, ABAYE1706, ABAYE2246, fabG (ABAYE2992).
3. (3R)-3-Hydroxybutanoyl-[acyl-carrier protein] <=> But-2-enoyl-[acyl-carrier protein]. (3R)-3-Hydroxybutanoyl-[acyl-carrier protein] <=> But-2-enoyl-[acyl-carrier protein] + H2O (R04428, EC 4.2.1.59). Catalysed by 3-hydroxyacyl-[acyl-carrier-protein] dehydratase: fabZ (ABAYE1586).
4. But-2-enoyl-[acyl-carrier protein] <=> Butyryl-[acp]. Butyryl-[acp] + NAD+ <=> But-2-enoyl-[acyl-carrier protein] + NADH + H+ (R04429, EC 1.3.1.9). Catalysed by enoyl-[acyl-carrier protein] reductase I: fabI (ABAYE3250). Alternatively: Butyryl-[acp] + NADP+ <=> But-2-enoyl-[acyl-carrier protein] + NADPH + H+ (R04430, EC 1.3.1.10). Catalysed by enoyl-[acyl-carrier protein] reductase I: fabI.
5. Butyryl-[acp] + Malonyl-[acyl-carrier protein] => 3-Oxohexanoyl-[acp]. Butyryl-[acp] + Malonyl-[acyl-carrier protein] <=> 3-Oxohexanoyl-[acp] + CO2 + Acyl-carrier protein (R04952, EC 2.3.1.41). Catalysed by 3-oxoacyl-[acyl-carrier-protein] synthase I: fabB.
6. 3-Oxohexanoyl-[acp] <=> (3R)-3-Hydroxyhexanoyl-[acyl-carrier protein]. (3R)-3-Hydroxyhexanoyl-[acyl-carrier protein] + NADP+ <=> 3-Oxohexanoyl-[acp] + NADPH + H+ (R04953, EC 1.1.1.100). Catalysed by 3-oxoacyl-[acyl-carrier protein] reductase: ABAYE1514, ABAYE1706, ABAYE2246, fabG.
7. (3R)-3-Hydroxyhexanoyl-[acyl-carrier protein] <=> trans-Hex-2-enoyl-[acp]. (3R)-3-Hydroxyhexanoyl-[acyl-carrier protein] <=> trans-Hex-2-enoyl-[acp] + H2O (R04954, EC 4.2.1.59). Catalysed by 3-hydroxyacyl-[acyl-carrier-protein] dehydratase: fabZ.
8. trans-Hex-2-enoyl-[acp] <=> Hexanoyl-[acp]. Hexanoyl-[acp] + NAD+ <=> trans-Hex-2-enoyl-[acp] + NADH + H+ (R04955, EC 1.3.1.9). Catalysed by enoyl-[acyl-carrier protein] reductase I: fabI. Alternatively: Hexanoyl-[acp] + NADP+ <=> trans-Hex-2-enoyl-[acp] + NADPH + H+ (R04956, EC 1.3.1.10). Catalysed by enoyl-[acyl-carrier protein] reductase I: fabI.
9. Hexanoyl-[acp] + Malonyl-[acyl-carrier protein] => 3-Oxooctanoyl-[acp]. Hexanoyl-[acp] + Malonyl-[acyl-carrier protein] <=> 3-Oxooctanoyl-[acp] + CO2 + Acyl-carrier protein (R04957, EC 2.3.1.41). Catalysed by 3-oxoacyl-[acyl-carrier-protein] synthase I: fabB.
10. 3-Oxooctanoyl-[acp] <=> (3R)-3-Hydroxyoctanoyl-[acyl-carrier protein]. (3R)-3-Hydroxyoctanoyl-[acyl-carrier protein] + NADP+ <=> 3-Oxooctanoyl-[acp] + NADPH + H+ (R04536, EC 1.1.1.100). Catalysed by 3-oxoacyl-[acyl-carrier protein] reductase: ABAYE1514, ABAYE1706, ABAYE2246, fabG.
11. (3R)-3-Hydroxyoctanoyl-[acyl-carrier protein] <=> trans-Oct-2-enoyl-[acp]. (3R)-3-Hydroxyoctanoyl-[acyl-carrier protein] <=> trans-Oct-2-enoyl-[acp] + H2O (R04537, EC 4.2.1.59). Catalysed by 3-hydroxyacyl-[acyl-carrier-protein] dehydratase: fabZ.
12. trans-Oct-2-enoyl-[acp] <=> Octanoyl-[acp]. Octanoyl-[acp] + NAD+ <=> trans-Oct-2-enoyl-[acp] + NADH + H+ (R04958, EC 1.3.1.9). Catalysed by enoyl-[acyl-carrier protein] reductase I: fabI. Alternatively: Octanoyl-[acp] + NADP+ <=> trans-Oct-2-enoyl-[acp] + NADPH + H+ (R04959, EC 1.3.1.10). Catalysed by enoyl-[acyl-carrier protein] reductase I: fabI.
13. Octanoyl-[acp] + Malonyl-[acyl-carrier protein] => 3-Oxodecanoyl-[acp]. Octanoyl-[acp] + Malonyl-[acyl-carrier protein] <=> 3-Oxodecanoyl-[acp] + CO2 + Acyl-carrier protein (R04960, EC 2.3.1.41). Catalysed by 3-oxoacyl-[acyl-carrier-protein] synthase I: fabB.
14. 3-Oxodecanoyl-[acp] <=> (3R)-3-Hydroxydecanoyl-[acyl-carrier protein]. (3R)-3-Hydroxydecanoyl-[acyl-carrier protein] + NADP+ <=> 3-Oxodecanoyl-[acp] + NADPH (R04534, EC 1.1.1.100). Catalysed by 3-oxoacyl-[acyl-carrier protein] reductase: ABAYE1514, ABAYE1706, ABAYE2246, fabG.
15. (3R)-3-Hydroxydecanoyl-[acyl-carrier protein] <=> trans-Dec-2-enoyl-[acp]. (3R)-3-Hydroxydecanoyl-[acyl-carrier protein] <=> trans-Dec-2-enoyl-[acp] + H2O (R04535, EC 4.2.1.59). Catalysed by 3-hydroxyacyl-[acyl-carrier-protein] dehydratase: fabZ.
16. trans-Dec-2-enoyl-[acp] <=> Decanoyl-[acp]. Decanoyl-[acp] + NAD+ <=> trans-Dec-2-enoyl-[acp] + NADH + H+ (R04961, EC 1.3.1.9). Catalysed by enoyl-[acyl-carrier protein] reductase I: fabI. Alternatively: Decanoyl-[acp] + NADP+ <=> trans-Dec-2-enoyl-[acp] + NADPH + H+ (R04962, EC 1.3.1.10). Catalysed by enoyl-[acyl-carrier protein] reductase I: fabI.
17. Decanoyl-[acp] + Malonyl-[acyl-carrier protein] => 3-Oxododecanoyl-[acp]. Decanoyl-[acp] + Malonyl-[acyl-carrier protein] <=> 3-Oxododecanoyl-[acp] + CO2 + Acyl-carrier protein (R04963, EC 2.3.1.41). Catalysed by 3-oxoacyl-[acyl-carrier-protein] synthase I: fabB.
18. 3-Oxododecanoyl-[acp] <=> (3R)-3-Hydroxydodecanoyl-[acyl-carrier protein]. (3R)-3-Hydroxydodecanoyl-[acyl-carrier protein] + NADP+ <=> 3-Oxododecanoyl-[acp] + NADPH + H+ (R04964, EC 1.1.1.100). Catalysed by 3-oxoacyl-[acyl-carrier protein] reductase: ABAYE1514, ABAYE1706, ABAYE2246, fabG.
19. (3R)-3-Hydroxydodecanoyl-[acyl-carrier protein] <=> trans-Dodec-2-enoyl-[acp]. (3R)-3-Hydroxydodecanoyl-[acyl-carrier protein] <=> trans-Dodec-2-enoyl-[acp] + H2O (R04965, EC 4.2.1.59). Catalysed by 3-hydroxyacyl-[acyl-carrier-protein] dehydratase: fabZ.
20. trans-Dodec-2-enoyl-[acp] <=> Dodecanoyl-[acyl-carrier protein]. Dodecanoyl-[acyl-carrier protein] + NAD+ <=> trans-Dodec-2-enoyl-[acp] + NADH + H+ (R04724, EC 1.3.1.9). Catalysed by enoyl-[acyl-carrier protein] reductase I: fabI. Alternatively: Dodecanoyl-[acyl-carrier protein] + NADP+ <=> trans-Dodec-2-enoyl-[acp] + NADPH + H+ (R04725, EC 1.3.1.10). Catalysed by enoyl-[acyl-carrier protein] reductase I: fabI.
21. Dodecanoyl-[acyl-carrier protein] + Malonyl-[acyl-carrier protein] => 3-Oxotetradecanoyl-[acp]. Dodecanoyl-[acyl-carrier protein] + Malonyl-[acyl-carrier protein] <=> 3-Oxotetradecanoyl-[acp] + CO2 + Acyl-carrier protein (R04726, EC 2.3.1.41). Catalysed by 3-oxoacyl-[acyl-carrier-protein] synthase I: fabB.
22. 3-Oxotetradecanoyl-[acp] <=> (3R)-3-Hydroxytetradecanoyl-[acyl-carrier protein]. (3R)-3-Hydroxytetradecanoyl-[acyl-carrier protein] + NADP+ <=> 3-Oxotetradecanoyl-[acp] + NADPH + H+ (R04566, EC 1.1.1.100). Catalysed by 3-oxoacyl-[acyl-carrier protein] reductase: ABAYE1514, ABAYE1706, ABAYE2246, fabG.
23. (3R)-3-Hydroxytetradecanoyl-[acyl-carrier protein] <=> trans-Tetradec-2-enoyl-[acp]. (3R)-3-Hydroxytetradecanoyl-[acyl-carrier protein] <=> trans-Tetradec-2-enoyl-[acp] + H2O (R04568, EC 4.2.1.59). Catalysed by 3-hydroxyacyl-[acyl-carrier-protein] dehydratase: fabZ.
24. trans-Tetradec-2-enoyl-[acp] <=> Tetradecanoyl-[acp]. Tetradecanoyl-[acp] + NAD+ <=> trans-Tetradec-2-enoyl-[acp] + NADH + H+ (R04966, EC 1.3.1.9). Catalysed by enoyl-[acyl-carrier protein] reductase I: fabI. Alternatively: Tetradecanoyl-[acp] + NADP+ <=> trans-Tetradec-2-enoyl-[acp] + NADPH + H+ (R04967, EC 1.3.1.10). Catalysed by enoyl-[acyl-carrier protein] reductase I: fabI.
25. Tetradecanoyl-[acp] + Malonyl-[acyl-carrier protein] => 3-Oxohexadecanoyl-[acp]. Tetradecanoyl-[acp] + Malonyl-[acyl-carrier protein] <=> 3-Oxohexadecanoyl-[acp] + CO2 + Acyl-carrier protein (R04968, EC 2.3.1.41). Catalysed by 3-oxoacyl-[acyl-carrier-protein] synthase I: fabB.
26. 3-Oxohexadecanoyl-[acp] <=> (3R)-3-Hydroxypalmitoyl-[acyl-carrier protein]. (3R)-3-Hydroxypalmitoyl-[acyl-carrier protein] + NADP+ <=> 3-Oxohexadecanoyl-[acp] + NADPH + H+ (R04543, EC 1.1.1.100). Catalysed by 3-oxoacyl-[acyl-carrier protein] reductase: ABAYE1514, ABAYE1706, ABAYE2246, fabG.
27. (3R)-3-Hydroxypalmitoyl-[acyl-carrier protein] <=> trans-Hexadec-2-enoyl-[acp]. (3R)-3-Hydroxypalmitoyl-[acyl-carrier protein] <=> trans-Hexadec-2-enoyl-[acp] + H2O (R04544, EC 4.2.1.59). Catalysed by 3-hydroxyacyl-[acyl-carrier-protein] dehydratase: fabZ.
28. trans-Hexadec-2-enoyl-[acp] <=> Hexadecanoyl-[acp]. Hexadecanoyl-[acp] + NAD+ <=> trans-Hexadec-2-enoyl-[acp] + NADH + H+ (R04969, EC 1.3.1.9). Catalysed by enoyl-[acyl-carrier protein] reductase I: fabI. Alternatively: Hexadecanoyl-[acp] + NADP+ <=> trans-Hexadec-2-enoyl-[acp] + NADPH + H+ (R04970, EC 1.3.1.10). Catalysed by enoyl-[acyl-carrier protein] reductase I: fabI.

Reaction sequence 2 (genes listed for only part of it):
1. Acetyl-CoA <=> Malonyl-CoA. ATP + Acetyl-CoA + HCO3- <=> ADP + Orthophosphate + Malonyl-CoA (R00742, EC 6.4.1.2). Catalysed by acetyl-CoA carboxylase, biotin carboxylase subunit: accC (ABAYE1537); acetyl-CoA carboxylase carboxyl transferase subunit alpha: accA (ABAYE3153); acetyl-CoA carboxylase carboxyl transferase subunit beta: accD (ABAYE0614); acetyl-CoA carboxylase biotin carboxyl carrier protein: accB (ABAYE1538); acetyl-CoA/propionyl-CoA/long-chain acyl-CoA carboxylase, biotin carboxylase, biotin carboxyl carrier protein: bccA (ABAYE2438).
2. Malonyl-CoA => Malonyl-[acyl-carrier protein]. Malonyl-CoA + Acyl-carrier protein <=> CoA + Malonyl-[acyl-carrier protein] (R01626, EC 2.3.1.39). Catalysed by [acyl-carrier-protein] S-malonyltransferase: fabD (ABAYE2993).
3. From the substrate of step 1: Acetyl-CoA => Acetyl-[acyl-carrier protein]. Reaction R01624. No gene is listed for this step.
4. Acetyl-[acyl-carrier protein] + Malonyl-[acyl-carrier protein] => Acetoacetyl-[acp]. Reaction R04355 (fabB), as in step 1 of reaction sequence 1.

Further reactions:
- Hexadecanoic acid => Palmitoyl-CoA. ATP + Hexadecanoic acid + CoA <=> AMP + Palmitoyl-CoA + Diphosphate (R01280, EC 6.2.1.3). Catalysed by long-chain-fatty-acid---CoA ligase: fadD (ABAYE3678).
- Acyl-[acyl-carrier protein] + Malonyl-[acyl-carrier protein] => 3-Oxoacyl-[acyl-carrier protein]. Acyl-[acyl-carrier protein] + Malonyl-[acyl-carrier protein] <=> 3-Oxoacyl-[acyl-carrier protein] + CO2 + Acyl-carrier protein (R02768, EC 2.3.1.41). Catalysed by 3-oxoacyl-[acyl-carrier-protein] synthase I: fabB.
- 3-Oxoacyl-[acyl-carrier protein] <=> (3R)-3-Hydroxyacyl-[acyl-carrier protein]. (3R)-3-Hydroxyacyl-[acyl-carrier protein] + NADP+ <=> 3-Oxoacyl-[acyl-carrier protein] + NADPH + H+ (R02767, EC 1.1.1.100). Catalysed by 3-oxoacyl-[acyl-carrier protein] reductase: ABAYE1514, ABAYE1706, ABAYE2246, fabG.
- (3R)-3-Hydroxyacyl-[acyl-carrier protein] <=> trans-2,3-Dehydroacyl-[acyl-carrier protein]. (3R)-3-Hydroxyacyl-[acyl-carrier protein] <=> trans-2,3-Dehydroacyl-[acyl-carrier protein] + H2O (R10208, EC 4.2.1.59). Catalysed by 3-hydroxyacyl-[acyl-carrier-protein] dehydratase: fabZ.
- trans-2,3-Dehydroacyl-[acyl-carrier protein] <=> Acyl-[acyl-carrier protein]. Acyl-[acyl-carrier protein] + NAD+ <=> trans-2,3-Dehydroacyl-[acyl-carrier protein] + NADH + H+ (R01403, EC 1.3.1.9). Catalysed by enoyl-[acyl-carrier protein] reductase I: fabI.
- trans-2,3-Dehydroacyl-[acyl-carrier protein] <=> Acyl-[acyl-carrier protein]. Acyl-[acyl-carrier protein] + NADP+ <=> trans-2,3-Dehydroacyl-[acyl-carrier protein] + NADPH + H+ (R01404, EC 1.3.1.10). Catalysed by enoyl-[acyl-carrier protein] reductase I: fabI.
- Hexadecanoyl-[acp] + Malonyl-[acyl-carrier protein] => 3-Oxostearoyl-[acp]. Hexadecanoyl-[acp] + Malonyl-[acyl-carrier protein] <=> 3-Oxostearoyl-[acp] + Acyl-carrier protein + CO2 (R07762, EC 2.3.1.41). Catalysed by 3-oxoacyl-[acyl-carrier-protein] synthase I: fabB.
- 3-Oxostearoyl-[acp] <=> (3R)-3-Hydroxyoctadecanoyl-[acyl-carrier protein]. 3-Oxostearoyl-[acp] + NADPH + H+ <=> (3R)-3-Hydroxyoctadecanoyl-[acyl-carrier protein] + NADP+ (R07763, EC 1.1.1.100). Catalysed by 3-oxoacyl-[acyl-carrier protein] reductase: ABAYE1514, ABAYE1706, ABAYE2246, fabG.
- (3R)-3-Hydroxyoctadecanoyl-[acyl-carrier protein] <=> (2E)-Octadecenoyl-[acp]. (3R)-3-Hydroxyoctadecanoyl-[acyl-carrier protein] <=> (2E)-Octadecenoyl-[acp] + H2O (R07764, EC 2.3.1.-, 4.2.1.-). Catalysed by 3-hydroxyacyl-[acyl-carrier-protein] dehydratase: fabZ.
- (2E)-Octadecenoyl-[acp] <=> Octadecanoyl-[acyl-carrier protein]. (2E)-Octadecenoyl-[acp] + NADH + H+ <=> Octadecanoyl-[acyl-carrier protein] + NAD+ (R07765, EC 1.3.1.9). Catalysed by enoyl-[acyl-carrier protein] reductase I: fabI.
- Long-chain fatty acid => Long-chain acyl-CoA. ATP + Long-chain fatty acid + CoA <=> AMP + Diphosphate + Long-chain acyl-CoA (R00390, EC 6.2.1.3). Catalysed by long-chain-fatty-acid---CoA ligase: fadD.

Other genes on the map:
- acpP (ABAYE2991): acyl carrier protein (ACP) [K02078]

Compounds on the reference map, across all species:
Acetyl-CoA; Malonyl-CoA; Palmitoyl-CoA; Acyl-[acyl-carrier protein]; Acyl-carrier protein; Hexadecanoic acid; Malonate; Long-chain fatty acid; 3-Oxoacyl-[acyl-carrier protein]; trans-2,3-Dehydroacyl-[acyl-carrier protein]; (9Z)-Octadecenoic acid; Oleoyl-[acyl-carrier protein]; Malonyl-[acyl-carrier protein]; (3R)-3-Hydroxyacyl-[acyl-carrier protein]; Octadecanoic acid; Decanoic acid; Dodecanoic acid; Long-chain acyl-CoA; Acetyl-[acyl-carrier protein]; Octadecanoyl-[acyl-carrier protein]; cis-Dec-3-enoyl-[acp]; But-2-enoyl-[acyl-carrier protein]; (3R)-3-Hydroxybutanoyl-[acyl-carrier protein]; (3R)-3-Hydroxydecanoyl-[acyl-carrier protein]; (3R)-3-Hydroxyoctanoyl-[acyl-carrier protein]; (3R)-3-Hydroxypalmitoyl-[acyl-carrier protein]; (3R)-3-Hydroxytetradecanoyl-[acyl-carrier protein]; Dodecanoyl-[acyl-carrier protein]; Acetoacetyl-[acp]; Butyryl-[acp]; 3-Oxohexanoyl-[acp]; (3R)-3-Hydroxyhexanoyl-[acyl-carrier protein]; trans-Hex-2-enoyl-[acp]; Hexanoyl-[acp]; 3-Oxooctanoyl-[acp]; trans-Oct-2-enoyl-[acp]; Octanoyl-[acp]; 3-Oxodecanoyl-[acp]; trans-Dec-2-enoyl-[acp]; Decanoyl-[acp]; 3-Oxododecanoyl-[acp]; (3R)-3-Hydroxydodecanoyl-[acyl-carrier protein]; trans-Dodec-2-enoyl-[acp]; 3-Oxotetradecanoyl-[acp]; trans-Tetradec-2-enoyl-[acp]; Tetradecanoyl-[acp]; 3-Oxohexadecanoyl-[acp]; trans-Hexadec-2-enoyl-[acp]; Hexadecanoyl-[acp]; Octanoic acid; Tetradecanoic acid; (9Z)-Hexadecenoic acid; 3-Oxostearoyl-[acp]; (3R)-3-Hydroxyoctadecanoyl-[acyl-carrier protein]; (2E)-Octadecenoyl-[acp]; Hexadecenoyl-[acyl-carrier protein]; Long-chain acyl-[acyl-carrier protein]; n-7 Unsaturated acyl-[acyl-carrier protein]

The pathway described above: Fatty acid biosynthesis - Acinetobacter baumannii AYE
KEGG pathway aby00061
Class: Metabolism > Lipid metabolism

Modules complete in this genome:
- beta-Oxidation, acyl-CoA synthesis (M00086)
- Fatty acid biosynthesis, elongation (M00083)

Related pathways:
- Citrate cycle (TCA cycle); Fatty acid degradation; beta-Alanine metabolism; Glycerolipid metabolism; Glycerophospholipid metabolism; Pyruvate metabolism; Lipoic acid metabolism
